PHAs Metabolism in an organism or community that the file does not name
Subsystem of SRR9205757.asm1 (Gibbons-Lab/2021_microbiome_course_data), a genome-scale metabolic model of an organism or community that the file does not name. It holds 95 reactions and 3 genes.
The model file names no subsystems; reactions are grouped by the subsystem or pathway that their identifiers have in BiGG, VMH, KEGG or MetaCyc, so a group may be only a fragment of its pathway.

reaction | equation | compartment | EC | gene rule | PMID
3 Hydroxyacyl ACPCoA Transacylase | (R)-3-Hydroxyoctanoyl-[acyl-carrier protein] + CoA <-> Acyl carrier protein + (R)-Hydroxyoctanoyl-CoA | cytosol | - | - | -
3 hydroxyacyl Coa dehydratase   3R  3 hydroxyoctanoyl CoA | (R)-Hydroxyoctanoyl-CoA <-> H2O + Trans-Oct-2-enoyl-CoA | cytosol | - | k141_119_46 | -
R hydroxy acyl CoA thioesterase  C80 | (R)-Hydroxyoctanoyl-CoA + H2O -> 3 hydroxyoctanoic acid + CoA + H+ | cytosol | - | - | -
R 3 Hydroxyacid Acyl CoA Synthetase  C80 | 3 hydroxyoctanoic acid + ATP + CoA -> (R)-Hydroxyoctanoyl-CoA + AMP + Diphosphate | cytosol | - | k141_33_366 | -
3R  3 Hydroxyacyl CoANADP oxidoreductase | 3-Oxooctanoyl-CoA + H+ + NADPH <-> (R)-Hydroxyoctanoyl-CoA + NADP+ | cytosol | 1.1.1.36 | k141_86_131 | -
R 3 Hydroxyacid Acyl CoA Synthetase  C40 | ATP + (R)-3-Hydroxybutanoate + CoA -> (R)-3-Hydroxybutyryl-CoA + AMP + Diphosphate | cytosol | - | k141_33_366 | -
3R  3 Hydroxyacyl CoANADP oxidoreductase | 3-Oxodecanoyl-CoA + H+ + NADPH <-> (R)-Hydroxydecanoyl-CoA + NADP+ | cytosol | 1.1.1.36 | k141_86_131 | -
3 hydroxyacyl Coa dehydratase   3R  3 hydroxydecanoyl CoA | (R)-Hydroxydecanoyl-CoA <-> Trans-Dec-2-enoyl-CoA + H2O | cytosol | - | k141_119_46 | -
R hydroxy acyl CoA thioesterase  C100 | (R)-Hydroxydecanoyl-CoA + H2O -> 3 hydroxydecanoic acid + CoA + H+ | cytosol | - | - | -
R 3 Hydroxyacid Acyl CoA Synthetase  C100 | 3 hydroxydecanoic acid + ATP + CoA -> (R)-Hydroxydecanoyl-CoA + AMP + Diphosphate | cytosol | - | k141_33_366 | -
3R  3 Hydroxyacyl CoANADP oxidoreductase | 3 oxo 4Z decenoyl CoA + H+ + NADPH <-> 3 Hydroxy 4Z decenoyl CoA + NADP+ | cytosol | - | k141_86_131 | -
3 hydroxyacyl Coa dehydratase   R  3 hydroxy  4Z  decenyl CoA | 3 Hydroxy 4Z decenoyl CoA <-> 2 trans 4 cis decadienoyl CoA + H2O | cytosol | - | k141_119_46 | -
R hydroxy phenyl acyl CoA thioesterase  C101 | 3 Hydroxy 4Z decenoyl CoA + H2O -> 3 Hydroxy 4Z decenic acid + CoA + H+ | cytosol | - | - | -
R 3 Hydroxyacid Acyl CoA Synthetase  C101 | 3 Hydroxy 4Z decenic acid + ATP + CoA -> 3 Hydroxy 4Z decenoyl CoA + AMP + Diphosphate | cytosol | - | k141_33_366 | -
R  Hydroxyacyl CoANADP oxidoreductase | 3-Oxododecanoyl-CoA + H+ + NADPH <-> (R)-3-Hydroxydodecanoyl-CoA + NADP+ | cytosol | - | k141_86_131 | -
3 hydroxyacyl Coa dehydratase   3R  3 hydroxydodecanoyl CoA | (R)-3-Hydroxydodecanoyl-CoA <-> Trans-Dodec-2-enoyl-CoA + H2O | cytosol | - | k141_119_46 | -
R hydroxy acyl CoA thioesterase  C120 | (R)-3-Hydroxydodecanoyl-CoA + H2O -> 3 Hydroxydodecanoic acid + CoA + H+ | cytosol | - | - | -
R 3 Hydroxyacid Acyl CoA Synthetase  C120 | 3 Hydroxydodecanoic acid + ATP + CoA -> (R)-3-Hydroxydodecanoyl-CoA + AMP + Diphosphate | cytosol | - | k141_33_366 | -
R  Hydroxyacyl CoANADP oxidoreductase | 3 oxo 5Z dodedecenyl CoA + H+ + NADPH <-> (R)-Hydroxydodecanoyl-5-en-CoA + NADP+ | cytosol | - | k141_86_131 | -
3 hydroxyacyl Coa dehydratase   3R  3 hydroxy  5Z  dodedecenyl CoA | (R)-Hydroxydodecanoyl-5-en-CoA <-> Trans cis dodedeca 2 5 dienoyl CoA + H2O | cytosol | - | k141_119_46 | -
R hydroxy acyl CoA thioesterase  C121 | (R)-Hydroxydodecanoyl-5-en-CoA + H2O -> 3 Hydroxydodecanoic 5 en acid + CoA + H+ | cytosol | - | - | -
R 3 Hydroxyacid Acyl CoA Synthetase  C121 | 3 Hydroxydodecanoic 5 en acid + ATP + CoA -> (R)-Hydroxydodecanoyl-5-en-CoA + AMP + Diphosphate | cytosol | - | k141_33_366 | -
R  Hydroxyacyl CoANADP oxidoreductase | 3 oxo 6Z dodedecenyl CoA + H+ + NADPH <-> 3 hydroxy 6Z dodedecenyl CoA + NADP+ | cytosol | - | k141_86_131 | -
3 hydroxyacyl Coa dehydratase   R  3 hydroxy  6Z  dodedecenyl CoA | 3 hydroxy 6Z dodedecenyl CoA <-> Trans cis dodedec 2 6 dienoyl CoA + H2O | cytosol | - | k141_119_46 | -
R hydroxy acyl CoA thioesterase  C121d6 | 3 hydroxy 6Z dodedecenyl CoA + H2O -> 3 Hydroxydodecanoic 6 en acid + CoA + H+ | cytosol | - | - | -
R 3 Hydroxyacid Acyl CoA Synthetase  C121d6 | 3 Hydroxydodecanoic 6 en acid + ATP + CoA -> 3 hydroxy 6Z dodedecenyl CoA + AMP + Diphosphate | cytosol | - | k141_33_366 | -
3R  3 Hydroxyacyl CoANADP oxidoreductase | 3-Oxotetradecanoyl-CoA + H+ + NADPH <-> (R)-3-hydroxytetradecanoyl-coa + NADP+ | cytosol | 1.1.1.36 | k141_86_131 | -
3 hydroxyacyl Coa dehydratase   3R  3 hydroxytetradecanoyl CoA | (R)-3-hydroxytetradecanoyl-coa <-> H2O + Trans-Tetradec-2-enoyl-CoA | cytosol | - | k141_119_46 | -
R hydroxy acyl CoA thioesterase  C140 | (R)-3-hydroxytetradecanoyl-coa + H2O -> 3 Hydroxytetradecanoic acid + CoA + H+ | cytosol | - | - | -
R 3 Hydroxyacid Acyl CoA Synthetase  C140 | 3 Hydroxytetradecanoic acid + ATP + CoA -> (R)-3-hydroxytetradecanoyl-coa + AMP + Diphosphate | cytosol | - | k141_33_366 | -
R  Hydroxyacyl CoANADP oxidoreductase | 3 oxo 5Z tetradecenyl CoA + H+ + NADPH <-> 3 hydroxy 5Z tetradecenyl CoA + NADP+ | cytosol | - | k141_86_131 | -
3 hydroxyacyl Coa dehydratase   3R  3 hydroxy  5Z  tetradecenyl CoA | 3 hydroxy 5Z tetradecenyl CoA <-> H2O + Trans cis tetradeca 2 5 dienoyl CoA | cytosol | - | k141_119_46 | -
R hydroxy acyl CoA thioesterase  C141 | 3 hydroxy 5Z tetradecenyl CoA + H2O -> 3 hydroxy 5Z tetradecenic acid + CoA + H+ | cytosol | - | - | -
R 3 Hydroxyacid Acyl CoA Synthetase  C141 | 3 hydroxy 5Z tetradecenic acid + ATP + CoA -> 3 hydroxy 5Z tetradecenyl CoA + AMP + Diphosphate | cytosol | - | k141_33_366 | -
R  Hydroxyacyl CoANADP oxidoreductase | 3 oxo 7Z tetradecenyl CoA + H+ + NADPH <-> (R)-3-hydroxy-cis-myristol-7-eoyl-CoA + NADP+ | cytosol | - | k141_86_131 | -
3 hydroxyacyl Coa dehydratase   3R  3 hydroxy  7Z  tetradecenyl CoA | (R)-3-hydroxy-cis-myristol-7-eoyl-CoA <-> H2O + Trans cis tetradeca 2 7 dienoyl CoA | cytosol | - | k141_119_46 | -
R hydroxy acyl CoA thioesterase  C141 | (R)-3-hydroxy-cis-myristol-7-eoyl-CoA + H2O -> 3 hydroxy cis myristol 7 en + CoA + H+ | cytosol | - | - | -
R 3 Hydroxyacid Acyl CoA Synthetase  C141 | 3 hydroxy cis myristol 7 en + ATP + CoA -> (R)-3-hydroxy-cis-myristol-7-eoyl-CoA + AMP + Diphosphate | cytosol | - | k141_33_366 | -
R  Hydroxyacyl CoANADP oxidoreductase | 3 oxo 5Z 8Z tetradec dienyl CoA + H+ + NADPH <-> 3 hydroxy 5Z 8Z tetradecedienyl CoA + NADP+ | cytosol | - | k141_86_131 | -
3 hydroxyacyl Coa dehydratase   3R  3 hydroxy 5Z 8Z  tetradecedienyl CoA | 3 hydroxy 5Z 8Z tetradecedienyl CoA <-> H2O + Trans cis cis tetradec 2 5 8 trienoyl CoA | cytosol | - | k141_119_46 | -
R hydroxy acyl CoA thioesterase  C142 | 3 hydroxy 5Z 8Z tetradecedienyl CoA + H2O -> 3 hydroxy 5Z 8Z tetradecedienic acid + CoA + H+ | cytosol | - | - | -
R 3 Hydroxyacid Acyl CoA Synthetase  C142 | 3 hydroxy 5Z 8Z tetradecedienic acid + ATP + CoA -> 3 hydroxy 5Z 8Z tetradecedienyl CoA + AMP + Diphosphate | cytosol | - | k141_33_366 | -
3R  3 Hydroxyacyl CoANADP oxidoreductase | 3-Oxohexanoyl-CoA + H+ + NADPH <-> (R)-Hydroxyhexanoyl-CoA + NADP+ | cytosol | 1.1.1.36 | k141_86_131 | -
3 hydroxyacyl Coa dehydratase   3R  3 hydroxyhexanoyl CoA | (R)-Hydroxyhexanoyl-CoA <-> H2O + Trans-Hex-2-enoyl-CoA | cytosol | - | k141_119_46 | -
R hydroxy acyl CoA thioesterase  C60 | (R)-Hydroxyhexanoyl-CoA + H2O -> 3 hydroxyhexanoic acid + CoA + H+ | cytosol | - | - | -
R 3 Hydroxyacid Acyl CoA Synthetase  C60 | 3 hydroxyhexanoic acid + ATP + CoA -> (R)-Hydroxyhexanoyl-CoA + AMP + Diphosphate | cytosol | - | k141_33_366 | -
3R  3 Hydroxyacyl CoANADP oxidoreductase | 3 oxoheptanoyl CoA + H+ + NADPH <-> 3 Hydroxyheptanoyl CoA + NADP+ | cytosol | - | k141_86_131 | -
3 hydroxyacyl Coa dehydratase   3R  3 hydroxyheptanoyl CoA | 3 Hydroxyheptanoyl CoA <-> H2O + Hep 2 enoyl CoA | cytosol | - | k141_119_46 | -
R hydroxy acyl CoA thioesterase  C70 | 3 Hydroxyheptanoyl CoA + H2O -> 3 hydroxyheptanoic acid + CoA + H+ | cytosol | - | - | -
R 3 Hydroxyacid Acyl CoA Synthetase  C70 | 3 hydroxyheptanoic acid + ATP + CoA -> 3 Hydroxyheptanoyl CoA + AMP + Diphosphate | cytosol | - | k141_33_366 | -
3R  3 Hydroxyacyl CoANADP oxidoreductase | 3 Oxononanoyl CoA + H+ + NADPH <-> 3 Hydroxynonanoyl CoA + NADP+ | cytosol | - | k141_86_131 | -
3 hydroxyacyl Coa dehydratase   3R  3 hydroxynonanoyl CoA | 3 Hydroxynonanoyl CoA <-> H2O + Nona 2 enoyl CoA | cytosol | - | k141_119_46 | -
R hydroxy acyl CoA thioesterase  C90 | 3 Hydroxynonanoyl CoA + H2O -> 3 hydroxynonanoic acid + CoA + H+ | cytosol | - | - | -
R 3 Hydroxyacid Acyl CoA Synthetase  C90 | 3 hydroxynonanoic acid + ATP + CoA -> 3 Hydroxynonanoyl CoA + AMP + Diphosphate | cytosol | - | k141_33_366 | -
R  Hydroxyacyl CoANADP oxidoreductase | 3 Oxophenyldecanoyl CoA + H+ + NADPH <-> 3 Hydroxyphenyldecanoyl CoA + NADP+ | cytosol | - | k141_86_131 | -
3 hydroxyacyl Coa dehydratase   3R  3 hydroxyphenyldecanoyl CoA | 3 Hydroxyphenyldecanoyl CoA <-> H2O + Phenyl deca 2 enoyl CoA | cytosol | - | k141_119_46 | -
R hydroxy phenyl acyl CoA thioesterase  Phenyl C100 | 3 Hydroxyphenyldecanoyl CoA + H2O -> 3 Hydroxy 10 phenyldecanoic acid + CoA + H+ | cytosol | - | - | -
R 3 Hydroxyacid Acyl CoA Synthetase  Phenyl C100 | 3 Hydroxy 10 phenyldecanoic acid + ATP + CoA -> 3 Hydroxyphenyldecanoyl CoA + AMP + Diphosphate | cytosol | - | k141_33_366 | -
R  Hydroxyacyl CoANADP oxidoreductase | 3 Oxophenylbutanoyl CoA + H+ + NADPH <-> 3 Hydroxyphenylbutanoyl CoA + NADP+ | cytosol | - | k141_86_131 | -
3 hydroxyacyl Coa dehydratase   3R  3 hydroxyphenylbutanoyl CoA | 3 Hydroxyphenylbutanoyl CoA <-> H2O + 4 Phenyl but 2 enoyl CoA | cytosol | - | k141_119_46 | -
R hydroxy phenyl acyl CoA thioesterase  Phenyl C40 | 3 Hydroxyphenylbutanoyl CoA + H2O -> 3 Hydroxyphenylbutanoic acid + CoA + H+ | cytosol | - | - | -
R 3 Hydroxyacid Acyl CoA Synthetase  Phenyl C40 | 3 Hydroxyphenylbutanoic acid + ATP + CoA -> 3 Hydroxyphenylbutanoyl CoA + AMP + Diphosphate | cytosol | - | k141_33_366 | -
R  Hydroxyacyl CoANADP oxidoreductase | 3 Oxophenylpentanoyl CoA + H+ + NADPH <-> 3 Hydroxyphenylpentanoyl CoA + NADP+ | cytosol | - | k141_86_131 | -
3 hydroxyacyl Coa dehydratase   3R  3 hydroxyphenylpentanoyl CoA | 3 Hydroxyphenylpentanoyl CoA <-> H2O + Phenyl pent 2 enoyl CoA | cytosol | - | k141_119_46 | -
R hydroxy phenyl acyl CoA thioesterase  Phenyl C50 | 3 Hydroxyphenylpentanoyl CoA + H2O -> 3 Hydroxy 5 phenylpentanoic acic + CoA + H+ | cytosol | - | - | -
R 3 Hydroxyacid Acyl CoA Synthetase  Phenyl C50 | 3 Hydroxy 5 phenylpentanoic acic + ATP + CoA -> 3 Hydroxyphenylpentanoyl CoA + AMP + Diphosphate | cytosol | - | k141_33_366 | -
R  Hydroxyacyl CoANADP oxidoreductase | 3 Oxophenylhexanoyl CoA + H+ + NADPH <-> 3 Hydroxyphenylhexanoyl CoA + NADP+ | cytosol | - | k141_86_131 | -
3 hydroxyacyl Coa dehydratase   3R  3 hydroxyphenylhexanoyl CoA | 3 Hydroxyphenylhexanoyl CoA <-> H2O + Phenyl hexa 2 enoyl CoA | cytosol | - | k141_119_46 | -
R hydroxy phenyl acyl CoA thioesterase  Phenyl C60 | 3 Hydroxyphenylhexanoyl CoA + H2O -> 3 Hydroxy 6 phenylhexanoic acid + CoA + H+ | cytosol | - | - | -
R 3 Hydroxyacid Acyl CoA Synthetase  Phenyl C60 | 3 Hydroxy 6 phenylhexanoic acid + ATP + CoA -> 3 Hydroxyphenylhexanoyl CoA + AMP + Diphosphate | cytosol | - | k141_33_366 | -
R  Hydroxyacyl CoANADP oxidoreductase | 3 Oxophenylheptanoyl CoA + H+ + NADPH <-> 3 Hydroxyphenylheptanoyl CoA + NADP+ | cytosol | - | k141_86_131 | -
3 hydroxyacyl Coa dehydratase   3R  3 hydroxyphenylheptanoyl CoA | 3 Hydroxyphenylheptanoyl CoA <-> H2O + Phenyl hepta 2 enoyl CoA | cytosol | - | k141_119_46 | -
R hydroxy phenyl acyl CoA thioesterase  Phenyl C70 | 3 Hydroxyphenylheptanoyl CoA + H2O -> 3 Hydroxy 7 phenylheptanoic acid + CoA + H+ | cytosol | - | - | -
R 3 Hydroxyacid Acyl CoA Synthetase  Phenyl C70 | 3 Hydroxy 7 phenylheptanoic acid + ATP + CoA -> 3 Hydroxyphenylheptanoyl CoA + AMP + Diphosphate | cytosol | - | k141_33_366 | -
R  Hydroxyacyl CoANADP oxidoreductase | 3 Oxophenyloctanoyl CoA + H+ + NADPH <-> 3 Hydroxyphenyloctanoyl CoA + NADP+ | cytosol | - | k141_86_131 | -
3 hydroxyacyl Coa dehydratase   3R  3 hydroxyphenyloctanoyl CoA | 3 Hydroxyphenyloctanoyl CoA <-> H2O + Phenyl octa 2 enoyl CoA | cytosol | - | k141_119_46 | -
R hydroxy phenyl acyl CoA thioesterase  Phenyl C80 | 3 Hydroxyphenyloctanoyl CoA + H2O -> 3 Hydroxy 8 phenyloctanoic acid + CoA + H+ | cytosol | - | - | -
R 3 Hydroxyacid Acyl CoA Synthetase  Phenyl C80 | 3 Hydroxy 8 phenyloctanoic acid + ATP + CoA -> 3 Hydroxyphenyloctanoyl CoA + AMP + Diphosphate | cytosol | - | k141_33_366 | -
R  Hydroxyacyl CoANADP oxidoreductase | 3 Oxophenylnonanoyl CoA + H+ + NADPH <-> 3 Hydroxyphenylnonanoyl CoA + NADP+ | cytosol | - | k141_86_131 | -
3 hydroxyacyl Coa dehydratase   3R  3 hydroxyphenylnonanoyl CoA | 3 Hydroxyphenylnonanoyl CoA <-> H2O + Phenyl nona 2 enoyl CoA | cytosol | - | k141_119_46 | -
R hydroxy phenyl acyl CoA thioesterase  Phenyl C90 | 3 Hydroxyphenylnonanoyl CoA + H2O -> 3 Hydroxy 9 phenylnonanoic acid + CoA + H+ | cytosol | - | - | -
R 3 Hydroxyacid Acyl CoA Synthetase  Phenyl C90 | 3 Hydroxy 9 phenylnonanoic acid + ATP + CoA -> 3 Hydroxyphenylnonanoyl CoA + AMP + Diphosphate | cytosol | - | k141_33_366 | -
R  Hydroxyacyl CoANADP oxidoreductase | 3 Oxo 6 acetylthiohexanoyl CoA + H+ + NADPH <-> 3 Hydroxy 6 acetylthiohexanoyl CoA + NADP+ | cytosol | - | k141_86_131 | -
3 hydroxyacyl Coa dehydratase   3R  3 hydroxy 6 acetylthiohexanoyl CoA | 3 Hydroxy 6 acetylthiohexanoyl CoA <-> 6 acetylthiohex 2 enoyl CoA + H2O | cytosol | - | k141_119_46 | -
R hydroxy acetylthio acyl CoA thioesterase  Acetylthio C60 | 3 Hydroxy 6 acetylthiohexanoyl CoA + H2O -> 3 Hydroxy 6acetylthiohexanoic acid + CoA + H+ | cytosol | - | - | -
R 3 Hydroxyacid Acyl CoA Synthetase  Acetylthio C60 | 3 Hydroxy 6acetylthiohexanoic acid + ATP + CoA -> 3 Hydroxy 6 acetylthiohexanoyl CoA + AMP + Diphosphate | cytosol | - | k141_33_366 | -
R 3 Hydroxyacid Acyl CoA Synthetase  C160 | 3 Hydroxyhexadecanoic acid + ATP + CoA -> 3 Hydroxyhexadecanoyl CoA + AMP + Diphosphate | cytosol | - | k141_33_366 | -
3 hydroxyacyl Coa dehydratase   3R  3 hydroxyhexadecanoyl CoA | 3 Hydroxyhexadecanoyl CoA <-> H2O + Trans-Hexadec-2-enoyl-CoA | cytosol | - | k141_119_46 | -
R hydroxy acyl CoA thioesterase  C160 | 3 Hydroxyhexadecanoyl CoA + H2O -> 3 Hydroxyhexadecanoic acid + CoA + H+ | cytosol | - | - | -
R 3 Hydroxyacid Acyl CoA Synthetase  C50 | 3 Hydroxypentanoic acid + ATP + CoA -> 3 Hydroxpypentoyl CoA + AMP + Diphosphate | cytosol | - | k141_33_366 | -
3 hydroxyacyl Coa dehydratase   3R  3 hydroxypentanoyl CoA | 3 Hydroxpypentoyl CoA <-> H2O + Pent-2-enoyl-CoA | cytosol | - | k141_119_46 | -
R hydroxy acyl CoA thioesterase  C50 | 3 Hydroxpypentoyl CoA + H2O -> 3 Hydroxypentanoic acid + CoA + H+ | cytosol | - | - | -
R 3 Hydroxyacid Acyl CoA Synthetase  Acetylthio C40 | 3 Hydroxy 4 acetylthiobutanoic acid + ATP + CoA -> 3 Hydroxy 4 acetylthiobutanyl CoA + AMP + Diphosphate | cytosol | - | k141_33_366 | -
3 hydroxyacyl Coa dehydratase   3R  3 hydroxy 4 acetylthiobutanoyl CoA | 3 Hydroxy 4 acetylthiobutanyl CoA <-> 4 acetylthiobut 2 enoyl CoA + H2O | cytosol | - | k141_119_46 | -
R hydroxy acetylthio acyl CoA thioesterase  Acetylthio C40 | 3 Hydroxy 4 acetylthiobutanyl CoA + H2O -> 3 Hydroxy 4 acetylthiobutanoic acid + CoA + H+ | cytosol | - | - | -